Sulfur metabolism - Enterococcus faecalis Symbioflor 1
KEGG pathway efs00920
Organism: Enterococcus faecalis Symbioflor 1 (Prokaryotes > Bacteria > Bacilli > Enterococcus)
Projected from a reference pathway through KEGG orthologs, so not all of it need apply to this organism.
Class: Metabolism > Energy metabolism

Sulfur is an essential element for life and the metabolism of organic sulfur compounds plays an important role in the global sulfur cycle. Sulfur occurs in various oxidation states ranging from +6 in sulfate to -2 in sulfide (H2S). Sulfate reduction can occur in both an energy consuming assimilatory pathway and an energy producing dissimilatory pathway. The assimilatory pathway, which is found in a wide range of organisms, produces reduced sulfur compounds for the biosynthesis of S-containing amino acids and does not lead to direct excretion of sulfide. In the dissimilatory pathway, which is restricted to obligatory anaerobic bacterial and archaeal lineages, sulfate (or sulfur) is the terminal electron acceptor of the respiratory chain producing large quantities of inorganic sulfide. Both pathways start from the activation of sulfate by reaction with ATP to form adenylyl sulfate (APS). In the assimilatory pathway APS is converted to 3'-phosphoadenylyl sulfate (PAPS) and then reduced to sulfite, and sulfite is further reduced to sulfide by the assimilatory sulfite reductase. In the dissimilatory pathway APS is directly reduced to sulfite, and sulfite is further reduced to sulfide by the dissimilatory sulfite reductase. The capacity for oxidation of sulfur is quite widespread among bacteria and archaea, comprising phototrophs and chemolithoautotrophs. The SOX (sulfur-oxidation) system is a well-known sulfur oxidation pathway and is found in both photosynthetic and non-photosynthetic sulfur-oxidizing bacteria. Green sulfur bacteria and purple sulfur bacteria carry out anoxygenic photosynthesis with reduced sulfur compounds such as sulfide and elemental sulfur, as well as thiosulfate (in some species with the SOX system), as the electron donor for photoautotrophic growth. In some chemolithoautotrophic sulfur oxidizers (such as Thiobacillus denitrificans), it has been suggested that dissimilatory sulfur reduction enzymes operate in the reverse direction, forming a sulfur oxidation pathway from sulfite to APS and then to sulfate.

Cysteine biosynthesis, serine => cysteine (module M00021, complete in this genome):
Step 1: L-Serine => O-Acetyl-L-serine. L-Serine + Acetyl-CoA <=> O-Acetyl-L-serine + CoA (R00586, EC 2.3.1.30). Catalysed by serine O-acetyltransferase: cysE (EFS1_0045).
Step 2: O-Acetyl-L-serine + Hydrogen sulfide => L-Cysteine. O-Acetyl-L-serine + Hydrogen sulfide <=> L-Cysteine + Acetate (R00897, EC 2.5.1.47). Catalysed by cysteine synthase: cysM-1 (EFS1_0230), cysM-2 (EFS1_1340).

Further reactions:
3'-Phosphoadenylyl sulfate => Adenylyl sulfate. 3'-Phosphoadenylyl sulfate + H2O <=> Adenylyl sulfate + Orthophosphate (R00508, EC 3.1.3.7). Catalysed by bifunctional oligoribonuclease and PAP phosphatase NrnA: EFS1_1197.

Modules complete in this genome:
Cysteine biosynthesis, serine => cysteine (M00021)
